. (ModelSEED/MicrobiomeNotebooks): Fructose and mannose metabolism
Organism: an organism or community that the file does not name
3 reactions and 3 genes.
The model file names no subsystems; reactions are grouped by the subsystem or pathway that their identifiers have in BiGG, VMH, KEGG or MetaCyc, so a group may be only a fragment of its pathway.

- L-Sorbose + Protein N-pros-phosphohistidine <-> L-Sorbose 1P + Protein histidine in the cytosol. Protein-N(pai)-phosphohistidine:sugar N(pai)-phosphotransferase (EC 2.7.1.69), encoded by BGDBBA_12260.
- ATP + D-fructose-1-phosphate -> ADP + H+ + D-fructose-1,6-bisphosphate in the cytosol. ATP:D-fructose-1-phosphate 6-phosphotransferase (EC 2.7.1.56), encoded by BGDBBA_04400.
- D-fructose-1-phosphate <-> Glycerone-phosphate + D-Glyceraldehyde in the cytosol. D-Fructose 1-phosphate D-glyceraldehyde-3-phosphate-lyase (EC 4.1.2.13), encoded by BGDBBA_02345.